CDP-6-deoxy-D-gulose biosynthesis in an organism or community that the file does not name
Subsystem of BP (cumbof/muODE), a genome-scale metabolic model of an organism or community that the file does not name. It holds 5 reactions and 1 gene.

reaction | equation | compartment | EC | gene rule | PMID
alpha-D-Glucose 1-phosphate 1,6-phosphomutase | Glucose-1-phosphate ⇌ D-glucose-6-phosphate | cytosol | 5.4.2.2 | ABXX02000001_1_243 | -
D-Ribose 1,5-phosphomutase | Ribose 1-phosphate ⇌ ribose-5-phosphate | cytosol | 5.4.2.2 | ABXX02000001_1_243 | -
alpha-D-Hexose 1-phosphate 1,6-phosphomutase | alpha-D-Hexose 1-phosphate ⇌ alpha-D-Hexose 6-phosphate | cytosol | 5.4.2.2 | ABXX02000001_1_243 | -
alpha-D-glucose 1,6-phosphomutase | Glucose-1-phosphate ⇌ beta-D-Glucose 6-phosphate | cytosol | 5.4.2.2 | ABXX02000001_1_243 | -
D-Ribose 1,5-phosphomutase | Ribose 1-phosphate ⇌ alpha-D-Ribose 5-phosphate | cytosol | 5.4.2.2 | ABXX02000001_1_243 | -